hydroxycinnamate sugar acid ester biosynthesis in Phenylobacterium zucineum
Subsystem of Phenylobacterium-zucineum (paromita98/RECONSTRUCTION-OF-GENOME-SCALE-METABOLIC-MODEL), a genome-scale metabolic model of Phenylobacterium zucineum. It holds 6 reactions and 9 genes.

1. 4-Coumarate:CoA ligase (AMP-forming), EC 6.2.1.12
   ATP + CoA + 4-Coumarate → H+ + AMP + PPi + 4-Coumaroyl-CoA  (cytosol)
   Genes: NC_011144_1_1290457_1292223 or NC_011144_1_2892896_2891127 or NC_011144_1_2937175_2938998 or NC_011144_1_604156_602423
   KEGG R01616; MetaNetX MNXR94998

2. Caffeate:CoA ligase (AMP-forming), EC 6.2.1.12
   ATP + CoA + Caffeate → H+ + AMP + PPi + Caffeoyl-CoA  (cytosol)
   Genes: NC_011144_1_1290457_1292223 or NC_011144_1_2892896_2891127 or NC_011144_1_2937175_2938998 or NC_011144_1_604156_602423
   KEGG R01943; MetaNetX MNXR96446

3. Ferulate:CoA ligase (AMP-forming), EC 6.2.1.12
   ATP + CoA + Ferulate → H+ + AMP + PPi + Feruloyl-CoA  (cytosol)
   Genes: NC_011144_1_1290457_1292223 or NC_011144_1_1326487_1327887 or NC_011144_1_1526219_1527736 or NC_011144_1_2136872_2138410 or NC_011144_1_2881995_2880433 or NC_011144_1_2892896_2891127 or NC_011144_1_2937175_2938998 or NC_011144_1_3738622_3737087 or NC_011144_1_604156_602423
   KEGG R02194; MetaNetX MNXR99582

4. Sinapate:CoA ligase (AMP-forming), EC 6.2.1.12
   ATP + CoA + Sinapate → H+ + AMP + PPi + Sinapoyl-CoA  (cytosol)
   Genes: NC_011144_1_1290457_1292223 or NC_011144_1_2892896_2891127 or NC_011144_1_2937175_2938998 or NC_011144_1_604156_602423
   KEGG R02221; MetaNetX MNXR107386

5. trans-Cinnamate:CoA ligase (AMP-forming), EC 6.2.1.12
   ATP + CoA + (E)-Cinnamate → H+ + AMP + PPi + Cinnamoyl-CoA  (cytosol)
   Genes: NC_011144_1_1290457_1292223 or NC_011144_1_2892896_2891127 or NC_011144_1_2937175_2938998 or NC_011144_1_604156_602423
   KEGG R02255; MetaNetX MNXR107411

6. 4-coumarate:CoA ligase (AMP-forming), EC 6.2.1.12
   ATP + CoA + 5-Hydroxyferulate → AMP + PPi + 5-Hydroxyferuloyl-CoA  (cytosol)
   Genes: NC_011144_1_1290457_1292223 or NC_011144_1_2892896_2891127 or NC_011144_1_2937175_2938998 or NC_011144_1_604156_602423
   KEGG R06583; MetaNetX MNXR110369